One subsystem of Path2Models BMID000000142295, a genome-scale metabolic model of Helicobacter cetorum (strain ATCC BAA-429 / MIT 00-7128): 20 reactions and 20 genes.
The model assigns no subsystems; reactions are grouped by the KEGG pathway of their KEGG reaction, so a group may be only a fragment of its pathway. Arrows are two-way because the pipeline did not curate directions.

1. D-fructose-1,6-bisphosphate D-glyceraldehyde-3-phosphate-lyase (glycerone-phosphate-forming), EC 4.1.2.13
   D-fructofuranose 1,6-bisphosphate(4-) <=> D-glyceraldehyde 3-phosphate + glycerone phosphate  (intracellular)
   Genes: HCW_06020
   KEGG R01068, R01070

2. D-Fructose-1,6-bisphosphate 1-phosphohydrolase, EC 3.1.3.11
   H2O + D-fructofuranose 1,6-bisphosphate(4-) <=> beta-D-fructofuranose 6-phosphate(2-) + phosphate  (intracellular)
   Genes: HCW_01030
   KEGG R00762, R04780

3. ATP:D-fructose-6-phosphate 1-phosphotransferase, EC 2.7.1.11
   H(+) + D-fructofuranose 1,6-bisphosphate(4-) + ADP <=> ATP + beta-D-fructofuranose 6-phosphate(2-)  (intracellular)
   Genes: HCW_01030
   KEGG R00756, R04779

4. O-phospho-L-serine phosphohydrolase, EC 3.1.3.2, 3.1.3.26, 3.1.3.3, 3.1.3.8
   H2O + O-phospho-L-serine <=> L-serine + phosphate  (intracellular)
   Genes: HCW_07645
   KEGG R00582

5. 5,10-Methylenetetrahydrofolate:glycine hydroxymethyltransferase, EC 2.1.2.1
   (6R)-5,10-methylenetetrahydrofolate + H2O + glycine <=> L-serine + (6S)-5,6,7,8-tetrahydrofolate  (intracellular)
   Genes: HCW_03750
   KEGG R00945

6. 5,10-methylenetetrahydromethanopterin:glycine hydroxymethyltransferase, EC 2.1.2.-, 2.1.2.1
   H2O + glycine + 5,10-methylenetetrahydromethanopterin(3-) <=> L-serine + 5,6,7,8-tetrahydromethanopterin(3-)  (intracellular)
   Genes: HCW_03750
   KEGG R09099

7. L-Serine:glyoxylate aminotransferase, EC 2.6.1.45
   L-serine + glyoxylate <=> glycine + 3-hydroxypyruvate  (intracellular)
   Genes: HCW_03750
   KEGG R00588

8. acetyl-CoA:phosphate acetyltransferase, EC 2.3.1.8
   CoA + acetyl phosphate(2-) <=> acetyl-CoA(4-) + phosphate  (intracellular)
   Genes: HCW_07430
   KEGG R00230

9. pyruvate:ferredoxin 2-oxidoreductase (CoA-acetylating), EC 1.2.7.-, 1.2.7.1
   H(+) + CO(2) + reduced ferredoxin + acetyl-CoA(4-) <=> CoA + oxidized ferredoxin + pyruvate  (intracellular)
   Genes: HCW_08665 or HCW_08670 or HCW_08675 or HCW_08680
   KEGG R01196

10. ATP:pyruvate,water phosphotransferase, EC 2.7.9.2
   H2O + pyruvate + ATP <=> 2 H(+) + AMP + phosphoenolpyruvate + phosphate  (intracellular)
   Genes: HCW_02555
   KEGG R00199

11. 2-phospho-D-glycerate hydro-lyase (phosphoenolpyruvate-forming), EC 4.2.1.11
   H2O + phosphoenolpyruvate <=> 2-phospho-D-glycerate  (intracellular)
   Genes: HCW_02940
   KEGG R00658

12. 2-Phospho-D-glycerate 2,3-phosphomutase, EC 5.4.2.1, 5.4.2.4
   3-phospho-D-glycerate <=> 2-phospho-D-glycerate  (intracellular)
   Genes: HCW_05265
   KEGG R01518

13. phosphate:oxaloacetate carboxy-lyase (adding phosphate;phosphoenolpyruvate-forming), EC 4.1.1.31
   H(+) + oxaloacetate + phosphate <=> CO(2) + H2O + phosphoenolpyruvate  (intracellular)
   Genes: HCW_04530
   KEGG R00345

14. Formate:NAD+ oxidoreductase, EC 1.2.1.2
   formate + NAD(+) <=> NADH(2-) + CO(2)  (intracellular)
   Genes: HCW_06570 or HCW_06575 or HCW_06585 or HCW_06590
   KEGG R00519

15. formate:NADP+ oxidoreductase, EC 1.2.1.2, 1.2.1.43
   formate + NADP(+) <=> CO(2) + NADPH  (intracellular)
   Genes: HCW_06570 or HCW_06575 or HCW_06585 or HCW_06590
   KEGG R00134

16. 3-Phospho-D-glycerate:NAD+ 2-oxidoreductase, EC 1.1.1.95
   H(+) + NADH(2-) + 3-phospho-hydroxypyruvate <=> 3-phospho-D-glycerate + NAD(+)  (intracellular)
   Genes: HCW_07905
   KEGG R01513

17. methanol:NAD+ oxidoreductase, EC 1.1.1.244
   H(+) + NADH(2-) + formaldehyde <=> methanol + NAD(+)  (intracellular)
   Genes: HCW_04065
   KEGG R00605

18. Methanol:oxygen oxidereductase, EC 1.1.3.13
   hydrogen peroxide + formaldehyde <=> methanol + dioxygen  (intracellular)
   Genes: HCW_04065
   KEGG R00608

19. methanol:ferricytochrome-c oxidoreductase, EC 1.1.2.7
   2 H(+) + 2 ferrocytochrome c + formaldehyde <=> methanol + 2 ferricytochrome c  (intracellular)
   Genes: HCW_04065
   KEGG R01146

20. ATP:acetate phosphotransferase, EC 2.7.2.1, 2.7.2.15
   acetyl phosphate(2-) + ADP <=> acetate + ATP  (intracellular)
   Genes: HCW_07425
   KEGG R00315

Subsystem: Methane metabolism